Cardiolipin Biosynthesis CL(8:0/8:0/11:0/21:0) (SMP0288327)

Organism: Homo sapiens
Category: Metabolite Pathway / Metabolic

Summary
Cardiolipin (CL) is an important component of the inner mitochondrial membrane where it constitutes about 20% of the total lipid composition. It is essential for the optimal function of numerous enzymes that are involved in mitochondrial energy metabolism (Wikipedia). Cardiolipin biosynthesis occurs mainly in the mitochondria, but there also exists an alternative synthesis route for CDP-diacylglycerol that takes place in the endoplasmic reticulum. This second route may supplement this pathway. All membrane-localized enzymes are coloured dark green in the image. First, dihydroxyacetone phosphate (or glycerone phosphate) from glycolysis is used by the cytosolic enzyme glycerol-3-phosphate dehydrogenase [NAD(+)] to synthesize sn-glycerol 3-phosphate. Second, the mitochondrial outer membrane enzyme glycerol-3-phosphate acyltransferase esterifies an acyl-group to the sn-1 position of sn-glycerol 3-phosphate to form 1-acyl-sn-glycerol 3-phosphate (lysophosphatidic acid or LPA). Third, the enzyme 1-acyl-sn-glycerol-3-phosphate acyltransferase converts LPA into phosphatidic acid (PA or 1,2-diacyl-sn-glycerol 3-phosphate) by esterifying an acyl-group to the sn-2 position of the glycerol backbone. PA is then transferred to the inner mitochondrial membrane to continue cardiolipin synthesis. Fourth, magnesium-dependent phosphatidate cytidylyltransferase catalyzes the conversion of PA into CDP-diacylglycerol. Fifth, CDP-diacylglycerol--glycerol-3-phosphate 3-phosphatidyltransferase synthesizes phosphatidylglycerophosphate (PGP). Sixth, phosphatidylglycerophosphatase and protein-tyrosine phosphatase dephosphorylates PGP to form phosphatidylglycerol (PG). Last, cardiolipin synthase catalyzes the synthesis of cardiolipin by transferring a phosphatidyl group from a second CDP-diacylglycerol to PG. It requires a divalent metal cation cofactor.

Reactions among these elements
1. Dihydroxyacetone phosphate + NADH => Glycerol 3-phosphate + NAD; catalysed by Glycerol-3-phosphate dehydrogenase [NAD(+)], cytoplasmic (GPD1)
2. Octanoyl-CoA + Glycerol 3-phosphate => Coenzyme A + LysoPA(8:0/0:0); catalysed by Glycerol-3-phosphate acyltransferase (GPAM)
3. LysoPA(8:0/0:0) + Octanoyl-CoA => Coenzyme A + PA(8:0/8:0); catalysed by 1-Acyl-sn-glycerol-3-phosphate acyltransferase epsilon

Proteins
Glycerol-3-phosphate dehydrogenase [NAD(+)], cytoplasmic (GPD1, P21695); 1-Acyl-sn-glycerol-3-phosphate acyltransferase epsilon (AGPAT5, Q9NUQ2); Phosphatidate cytidylyltransferase 2 (CDS2, O95674); CDP-diacylglycerol--glycerol-3-phosphate 3-phosphatidyltransferase, mitochondrial (PGS1, Q32NB8); Phosphatidylglycerophosphatase and protein-tyrosine phosphatase 1 (PTPMT1, Q8WUK0); Cardiolipin synthase (CRLS1, Q9UJA2); Glycerol-3-phosphate acyltransferase

Genes in the diagram
GPAM

Metabolites
Coenzyme A; Cytidine monophosphate; Cytidine triphosphate; Dihydroxyacetone phosphate; Glycerol 3-phosphate; Hydrogen Ion; LysoPA(8:0/0:0); NAD; NADH; Octanoyl-CoA; PA(8:0/8:0); PG(16:0/16:0); Phosphate; Pyrophosphate; Water

References
PMID 16678169, PMID 21173190, PMID 22409430, PMID 16460752, PMID 24549054, PMID 7772607, PMID 14702039, PMID 17974005